Heme synthesis in Escherichia coli EC1866
Subsystem of AGORA2 Escherichia coli EC1866, a genome-scale metabolic model of Escherichia coli EC1866, version 2.01. It holds 9 reactions and 11 genes.

- Fe2+ + Protoporphyrin -> 2 H+ + Protoheme in the cytosol. Ferrochelatase, Cytosol, encoded by ECEC1866_RS23780. MetaNetX MNXR70157.
- Farnesyl diphosphate + H2O + Protoheme -> Heme O + Diphosphate in the cytosol. Heme O synthase (EC 2.5.1.-), encoded by ECEC1866_RS24015. MetaNetX MNXR83103.
- L-Glutamate 1-semialdehyde <-> 5-Amino-4-oxopentanoate in the cytosol. glutamate-1-semialdehyde aminotransferase (EC 5.4.3.8), encoded by ECEC1866_RS00630. MetaNetX MNXR2422.
- 2 5-Amino-4-oxopentanoate -> 2 H2O + H+ + Porphobilinogen in the cytosol. Porphobilinogen Synthase (EC 4.2.1.24), encoded by ECEC1866_RS24300. Rhea 24067; KEGG R00036; MetaNetX MNXR103095.
- H2O + 4 Porphobilinogen -> Hydroxymethylbilane + 4 Ammonium in the cytosol. Hydroxymethylbilane Synthase (EC 2.5.1.61, 4.3.1.8), encoded by ECEC1866_RS04105. Rhea 13188; KEGG R00084; MetaNetX MNXR100658.
- Hydroxymethylbilane -> H2O + Uroporphyrinogen III in the cytosol. Uroporphyrinogen-Iii Synthase (EC 4.2.1.75), encoded by (WP_000026069.1 or ECEC1866_RS04110) or (ECEC1866_RS24475 or WP_001275870.1). KEGG R03165; MetaNetX MNXR105139.
- 4 H+ + Uroporphyrinogen III -> 4 CO2 + Coproporphyrinogen III in the cytosol. Uroporphyrinogen Decarboxylase (Uroporphyrinogen Iii) (EC 4.1.1.37), encoded by ECEC1866_RS03165. KEGG R03197; MetaNetX MNXR105140.
- Coproporphyrinogen III + 2 H+ + O2 -> 2 CO2 + 2 H2O + Protoporphyrinogen IX in the cytosol. Coproporphyrinogen Oxidase (O2 Required) (EC 1.3.3.3), encoded by ECEC1866_RS10975. Rhea 18260; KEGG R03220; MetaNetX MNXR96880.
- UroporphyrinogenI + 4 H+ -> 4 CO2 + Coproporphyrinogen I in the cytosol. uroporphyrinogen decarboxylase (uroporphyrinogen I) (EC 4.1.1.37), encoded by ECEC1866_RS03165. MetaNetX MNXR5289.